EMBL GEMs Eubacterium siraeum DSM 15702: genome-scale metabolic model of Eubacterium siraeum DSM 15702
Built automatically with CarveMe from the RefSeq genome (Machado et al. 2018, PMID 30192979).

The model has 1136 reactions, 882 metabolites and 419 genes. Metabolites by compartment: cytosol 624, extracellular space 136, periplasm 122.
The model file names no subsystems; reactions are grouped by the subsystem or pathway that their identifiers have in BiGG, VMH, KEGG or MetaCyc, so a group may be only a fragment of its pathway.

Subsystems (reactions, genes):
- Exchange and demand reactions: 135, 0
- Glycerophospholipid metabolism: 110, 11
- Cell Envelope Biosynthesis: 99, 33
- Cofactor and Prosthetic Group Biosynthesis: 76, 46
- Nucleotide Salvage Pathway: 76, 40
- Transport, Inner Membrane: 67, 11
- Alternate Carbon Metabolism: 63, 51
- Transport: 56, 46
- Transport, Outer Membrane Porin: 50, 2
- Transport, extracellular: 28, 6
- Membrane Lipid Metabolism: 27, 4
- Purine and Pyrimidine Biosynthesis: 21, 18
- Arginine and proline metabolism: 20, 17
- Tyrosine, Tryptophan, and Phenylalanine Metabolism: 17, 20
- Glycolysis / Gluconeogenesis: 17, 19
- Valine, leucine, and isoleucine metabolism: 15, 13
- Inorganic Ion Transport and Metabolism: 15, 10
- Threonine and Lysine Metabolism: 12, 12
- Methionine Metabolism: 10, 7
- Reactions with no subsystem: 10, 6
- Histidine metabolism: 10, 11
- Pentose phosphate pathway: 9, 7
- Membrane Metabolism: 9, 0
- Folate Metabolism: 9, 6
- Pyruvate metabolism: 8, 5
- Citric Acid Cycle: 8, 6
- Cysteine Metabolism: 8, 6
- Amino Acid Metabolism: 8, 9
- Alanine and Aspartate Metabolism: 7, 7
- Nitrogen metabolism: 6, 1
- Mannan Metabolism: 6, 2
- Glycine and Serine Metabolism: 6, 5
- Methylglyoxal Metabolism: 5, 6
- Energy Metabolism: 5, 3
- Glucan Metabolism: 5, 3
- Transport, Outer Membrane: 4, 2
- Nucleotide Metabolism: 4, 4
- Amino acids and related molecules: 4, 3
- Xylan Metabolism: 4, 2
- Vitamins and Cofactor Biosynthesis: 4, 2
- Anaplerotic Reactions: 4, 2
- Nucleotides: 3, 1
- Murein Recycling: 3, 2
- Starch metabolism: 3, 2
- Pyrimidine metabolism: 3, 2
- Pyrimidine catabolism: 3, 2
- Glutamate metabolism: 3, 7
- Glycine, serine, alanine, and threonine metabolism: 3, 2
- Murein Biosynthesis: 3, 2
- Propanoate metabolism: 2, 2
- Tryptophan metabolism: 2, 2
- Purine metabolism: 2, 0
- Sulfur metabolism: 2, 0
- Aromatic Compound degradation: 2, 0
- Starch and sucrose metabolism: 2, 4
- Oxidative Phosphorylation: 2, 3
- Cellulose Metabolism: 2, 2
- Lysine metabolism: 2, 0
- Fatty Acid Metabolism: 2, 0
- Fructose and mannose metabolism: 2, 1
- Galactose metabolism: 2, 2
- Carbohydrates and related molecules: 2, 1
- Biomass and maintenance functions: 2, 3
- Gluconeogenesis: 2, 1
- 1 2 Propanediol Catabolism: 1, 0
- IMP Biosynthesis: 1, 1
- ATP-driven transport: 1, 3
- Glycine, serine and threonine metabolism: 1, 0
- Other Amino Acid Metabolism: 1, 1
- Secondary transporters: 1, 0
- Fatty acid synthesis: 1, 0
- Glycogen Metabolism: 1, 1
- Nitrite metabolism: 1, 1
- Butanoate metabolism: 1, 0
- Laminarine Metabolism: 1, 2
- NAD Metabolism: 1, 1
- Nicotinate and nicotinamide metabolism: 1, 1
- Nitrate Reduction Pathway: 1, 0
- Aromatic Acid Breakdown: 1, 1
- TCA cycle: 1, 1
- Central Metabolism: 1, 1
- Respiration: 1, 1
- CoA Biosynthesis: 1, 0
- Nucleotides and nucleic acids: 1, 1
- Raffinose Metabolism: 1, 1
- Alternate Carbon source: 1, 1
- Glycogen and sucrose metabolism: 1, 0
- Oxidoreduction of electron transfer metabolites: 1, 0
- Thiamine metabolism: 1, 0

Biomass reaction Biomass reaction: 0.000215957 10-Formyltetrahydrofolate + 0.497466 L-Alanine + 0.000215957 S-Adenosyl-L-methionine + 0.286451 L-Arginine + 0.233442 L-Asparagine + 0.233442 L-Aspartate + 52.4155 ATP + 0.00504062 Calcium + 0.00504062 Chloride + 0.000557809 Coenzyme A + 9.68419e-05 Co2+ + 0.129292 CTP + 0.000686609 Cu2+ + 0.0886878 L-Cysteine + 0.0253397 DATP + 0.0261638 DCTP + 0.0261638 DGTP + 0.0253397 DTTP + 0.000215957 Flavin adenine dinucleotide oxidized + 0.00650293 Fe2+ + 0.00756142 Fe3+ + 0.254849 L-Glutamine + 0.254849 L-Glutamate + 0.59329 Glycine + 0.208303 GTP + 47.0666 H2O + 0.0917461 L-Histidine + 0.281354 L-Isoleucine + 0.189029 Potassium + 0.436303 L-Leucine + 0.332324 L-Lysine + 0.148832 L-Methionine + 0.00840103 Magnesium + 0.000215957 5,10-Methylenetetrahydrofolate + 0.000669178 Mn2+ + 9.68419e-05 Menaquinol 8 + 0.00177318 Nicotinamide adenine dinucleotide + 0.000432883 Nicotinamide adenine dinucleotide phosphate + 0.179414 L-Phenylalanine + 0.214074 L-Proline + 0.000215957 Pyridoxal 5'-phosphate + 0.000215957 Riboflavin + 0.208977 L-Serine + 0.004201 Sulfate + 0.000215957 5,6,7,8-Tetrahydrofolate + 0.000215957 Thiamine diphosphate + 0.245675 L-Threonine + 0.0550478 L-Tryptophan + 0.133541 L-Tyrosine + 0.0968419 Undecaprenyl-diphospho-N-acetylmuramoyl-(N-acetylglucosamine)-L-ala-D-glu-meso-2,6-diaminopimeloyl-D-ala-D-ala + 0.139553 UTP + 0.409798 L-Valine + 0.000330231 Zinc => 52.2462 ADP + 52.2462 H+ + 52.242 Phosphate + 0.749462 Diphosphate